Benzoate degradation in Bacillus tuaregi
Subsystem of 1816695.3 (emmamglass/ProbioticsAndWomensHealth), a genome-scale metabolic model of Bacillus tuaregi. It holds 16 reactions and 25 genes.
The model file names no subsystems; reactions are grouped by the subsystem or pathway that their identifiers have in BiGG, VMH, KEGG or MetaCyc, so a group may be only a fragment of its pathway.
Gene identifiers with a prefix, such as bmet:BMMGA3_14415, appear to be sequence matches in KEGG and can belong to other species.

reaction | equation | compartment | EC | gene rule | PMID
3-hydroxypimeloyl-CoA:NAD+ oxidoreductase | 3-Hydroxypimelyl-CoA + NAD ⇌ 3-Ketopimelyl-CoA + NADH + H+ | cytosol | 1.1.1.259 | bmet:BMMGA3_14415 | -
dicarboxylate 3oxoacyl-coa thiolase (c7:0) | CoA + 3-Ketopimelyl-CoA ⇌ Glutaryl-CoA + Acetyl-CoA | cytosol | 2.3.1.- | bif:N288_21210 | -
(S)-3-Hydroxybutanoyl-CoA:NADP+ oxidoreductase | NADPH + H+ + Acetoacetyl-CoA ⇌ NADP + (S)-3-Hydroxybutyryl-CoA | cytosol | 1.1.1.157 | stk:STP_1831 or jda:BW727_101413 or spae:E2C16_04415 or gst:HW35_09280 | -
Protocatechuate:oxygen 4,5-oxidoreductase (decyclizing) | O2 + Protocatechuate → 4-Carboxy-2-hydroxymuconate semialdehyde + H+ | cytosol | 1.13.11.8 | ais:BUW96_12500 | -
Catechol:oxygen 2,3-oxidoreductase(decyclizing) | Catechol + O2 → 2-Hydroxymuconic semialdehyde + H+ | cytosol | 1.13.11.2 | baci:B1NLA3E_09260 or bsm:BSM4216_0736 or asoc:CB4_02445 or bkw:BkAM31D_08390 | -
2-Hydroxymuconate semialdehyde:NAD+ 6-oxidoreductase | 2-Hydroxymuconic semialdehyde + H2O + NAD ⇌ 2-Hydroxymuconate + NADH + 2 H+ | cytosol | 1.2.1.32, 1.2.1.85 | baci:B1NLA3E_09290 | -
4-oxalocrotonate tautomerase | 2-Hydroxymuconate ⇌ 4-Oxalocrotonate | cytosol | 5.3.2.-, 5.3.2.6 | baci:B1NLA3E_09305 or bmet:BMMGA3_16235 | -
4-Oxalocrotonate carboxy-lyase | 4-Oxalocrotonate + H+ → CO2 + Oxopent-4-enoate | cytosol | 4.1.1.77 | baci:B1NLA3E_09300 | -
2-Hydroxymuconate-Semialdehyde Formylhydrolase | H2O + 2-Hydroxymuconic semialdehyde → Formate + H+ + Oxopent-4-enoate | cytosol | 3.7.1.9 | hali:BV210_08275 or bsm:BSM4216_1785 | -
2,3-dihydroxybenzenesulfonate 2,3-dioxygenase | 3-Sulfocatechol + H2O + O2 → 2 H+ + Sulfite + 2-Hydroxymuconate | cytosol | 1.13.11.2 | baci:B1NLA3E_09260 or bsm:BSM4216_0736 or asoc:CB4_02445 or bkw:BkAM31D_08390 | -
4-Hydroxy-4-Methyl-2-Oxoglutarate Pyruvate-Lyase (Pyruvate-Forming) | Parapyruvate ⇌ 2 Pyruvate | cytosol | 4.1.3.17 | beo:BEH_12980 | -
4-Carboxy-4-Hydroxy-2-Oxoadipate Oxaloacetate-Lyase (Pyruvate-Forming) | 4-Carboxy-4-hydroxy-2-oxoadipate ⇌ Pyruvate + Oxaloacetate | cytosol | 4.1.3.17 | beo:BEH_12980 | -
4-Carboxymuconolactone carboxy-lyase | 4-Carboxymuconolactone + H+ → CO2 + 3-oxoadipate-enol-lactone | cytosol | 4.1.1.44 | pmq:PM3016_2719 | -
4-Carboxymethylbut-3-en-4-olide enol-lactonohydrolase | 3-oxoadipate-enol-lactone + H2O ⇌ 3-Oxoadipate + H+ | cytosol | 3.1.1.24 | pasa:BAOM_0803 or beo:BEH_24255 or hall:LC1Hm_1823 or bpf:BpOF4_16470 | -
2,3-Dihydroxybenzoate:oxygen 3,4-oxidoreductase (decyclizing) | 2,3-Dihydroxybenzoate + O2 → 3-Carboxy-2-hydroxymuconate semialdehyde + H+ | cytosol | 1.13.11.14 | baci:B1NLA3E_13985 | -
2-Hydroxy-4-oxobutane-1,2,4-tricarboxylate 2,3-hydro-lyase | 4-Carboxy-4-hydroxy-2-oxoadipate ⇌ 4-Oxalomesaconate + H2O | cytosol | 4.2.1.83 | lyz:DCE79_01615 | -

Genes: baci:B1NLA3E_09305, bmet:BMMGA3_16235, bmet:BMMGA3_14415, stk:STP_1831, jda:BW727_101413, spae:E2C16_04415, gst:HW35_09280, baci:B1NLA3E_09290, baci:B1NLA3E_09300, pasa:BAOM_0803, beo:BEH_24255, hall:LC1Hm_1823, bpf:BpOF4_16470, ais:BUW96_12500, baci:B1NLA3E_09260, bsm:BSM4216_0736, asoc:CB4_02445, bkw:BkAM31D_08390, hali:BV210_08275, bsm:BSM4216_1785, beo:BEH_12980, pmq:PM3016_2719, baci:B1NLA3E_13985, bif:N288_21210, lyz:DCE79_01615